Citric Acid Cycle in Homo sapiens
Subsystem of HOP_92_Zielinski_2017_core (PhysiCelldFBA/dfba_sbml_models), a genome-scale metabolic model of Homo sapiens. It holds 10 reactions and 18 genes.
The model file names no subsystems; reactions are grouped by the subsystem or pathway that their identifiers have in BiGG, VMH, KEGG or MetaCyc, so a group may be only a fragment of its pathway.

reaction | equation | compartment | EC | gene rule | PMID
ACITL: ATP-Citrate lyase | ATP + Citrate + Coenzyme A -> Acetyl-CoA + ADP + Oxaloacetate + Phosphate | cytosol | 2.3.3.8, 4.1.3.6 | ACLY or ACLY | -
MDH: malate dehydrogenase | H+ + Nicotinamide adenine dinucleotide - reduced + Oxaloacetate -> L-Malate + Nicotinamide adenine dinucleotide | cytosol | 1.1.1.299, 1.1.1.37 | MDH1B or MDH1 | -
SUCOAS1m: Succinate--CoA ligase (GDP-forming) | Coenzyme A + GTP + Succinate <-> GDP + Phosphate + Succinyl-CoA | mitochondrion | 6.2.1.4 | SUCLG2 and SUCLG1 | -
SUCD1m: Succinate dehydrogenase | Ubiquinone-10 + Succinate -> Fumarate + Ubiquinol-10 | mitochondrion | 1.3.5.1 | SI or MGAM | -
FUMm: fumarase, mitochondrial | Fumarate + H2O <-> L-Malate | mitochondrion | 4.2.1.2 | FH | -
MDHm: malate dehydrogenase, mitochondrial | L-Malate + Nicotinamide adenine dinucleotide <-> H+ + Nicotinamide adenine dinucleotide - reduced + Oxaloacetate | mitochondrion | 1.1.1.299, 1.1.1.37 | MDH2 | -
CSm: citrate synthase | Acetyl-CoA + H2O + Oxaloacetate -> Citrate + Coenzyme A + H+ | mitochondrion | 2.3.3.1, 2.3.3.16, 2.3.3.3 | CS or CS | -
ACONTm: Aconitate hydratase | Citrate <-> Isocitrate | mitochondrion | 4.2.1.3 | ACO2 | -
ICDHxm: Isocitrate dehydrogenase (NAD+) | Isocitrate + Nicotinamide adenine dinucleotide -> 2-Oxoglutarate + CO2 + Nicotinamide adenine dinucleotide - reduced | mitochondrion | 1.1.1.286, 1.1.1.41 | (IDH3A and IDH3B and IDH3G) or (IDH3A and IDH3B and IDH3G) or (IDH3A and IDH3B and IDH3G) or (IDH3A and IDH3B and IDH3G) or (IDH3A and IDH3B and IDH3G) or (IDH3A and IDH3B and IDH3G) | -
AKGDm: 2-oxoglutarate dehydrogenase | 2-Oxoglutarate + Coenzyme A + Nicotinamide adenine dinucleotide -> CO2 + Nicotinamide adenine dinucleotide - reduced + Succinyl-CoA | mitochondrion | 1.2.1.52, 1.2.4.2, 1.8.1.4 | (DLD and PDHX and DLST and OGDH) or (DLD and PDHX and DLST and OGDH) | -